One subsystem of MAG1 (Sahak212/metabolic_models), a genome-scale metabolic model of an organism or community that the file does not name: 12 reactions and 5 genes.

- 2-Phospho-D-glycerate ⇌ H2O + Phosphoenolpyruvate in the cytosol. 2-phospho-D-glycerate hydro-lyase (phosphoenolpyruvate-forming) (EC 4.2.1.11), encoded by gnl_Prokka_MAG1_2_190221_191399. KEGG R00658; MetaNetX MNXR97932.
- H+ + ADP + Phosphoenolpyruvate → Pyruvate + ATP in the cytosol. ATP:pyruvate 2-O-phosphotransferase (EC 2.7.1.40), encoded by gnl_Prokka_MAG1_2_1303498_1304775. KEGG R00200; MetaNetX MNXR103371.
- (2R)-2-hydroxy-4-oxopentanedioate ⇌ Glyoxalate + Pyruvate in the cytosol. D-4-Hydroxy-2-oxoglutarate glyoxylate-lyase (EC 4.1.1.112, 4.1.1.3, 7.2.4.2), encoded by gnl_Prokka_MAG1_2_510306_508606.
- H+ + Phosphoenolpyruvate + GDP → Pyruvate + GTP in the cytosol. GTP:pyruvate 2-O-phosphotransferase (EC 2.7.1.40), encoded by gnl_Prokka_MAG1_2_1303498_1304775. KEGG R00430; MetaNetX MNXR100460.
- H+ + Phosphoenolpyruvate + CDP → Pyruvate + CTP in the cytosol. CTP:pyruvate 2-O-phosphotransferase (EC 2.7.1.40), encoded by gnl_Prokka_MAG1_2_1303498_1304775. KEGG R00572; MetaNetX MNXR103373.
- H+ + UDP + Phosphoenolpyruvate → Pyruvate + UTP in the cytosol. UTP:pyruvate 2-O-phosphotransferase (EC 2.7.1.40), encoded by gnl_Prokka_MAG1_2_1303498_1304775. KEGG R00659; MetaNetX MNXR103372.
- H+ + Phosphoenolpyruvate + IDP → Pyruvate + ITP in the cytosol. ITP:pyruvate 2-O-phosphotransferase (EC 2.7.1.40), encoded by gnl_Prokka_MAG1_2_1303498_1304775. KEGG R00724; MetaNetX MNXR103374.
- H+ + Phosphoenolpyruvate + dADP → Pyruvate + dATP in the cytosol. dATP:pyruvate 2-O-phosphotransferase (EC 2.7.1.40), encoded by gnl_Prokka_MAG1_2_1303498_1304775. KEGG R01138; MetaNetX MNXR97145.
- H+ + Phosphoenolpyruvate + dGDP → Pyruvate + dGTP in the cytosol. dGTP:pyruvate 2-O-phosphotransferase (EC 2.7.1.40), encoded by gnl_Prokka_MAG1_2_1303498_1304775. KEGG R01858; MetaNetX MNXR95613.
- H+ + Phosphoenolpyruvate + NDP → Pyruvate + NTP in the cytosol. NTP:pyruvate O2-phosphotransferase (EC 2.7.1.40), encoded by gnl_Prokka_MAG1_2_1303498_1304775. KEGG R02320; MetaNetX MNXR107441.
- 2-Phospho-D-glycerate ⇌ 3-Phosphoglycerate in the cytosol. 2-Phospho-D-glycerate 2,3-phosphomutase (EC 5.4.2.12), encoded by gnl_Prokka_MAG1_2_1485723_1484572 or gnl_Prokka_MAG1_2_1043649_1044872. KEGG R01518; MetaNetX MNXR102547.
- 3-Phospho-D-erythronate ⇌ H2O + Phosphoenol-4-deoxy-3-tetrulosonate in the cytosol. 3-Phospho-D-erythronate hydro-lyase (EC 4.2.1.11), encoded by gnl_Prokka_MAG1_2_190221_191399. KEGG R04206; MetaNetX MNXR108733.

Subsystem: Entner-Doudoroff pathway III (semi-phosphorylative)